&beta in an organism or community that the file does not name
Subsystem of Oxford Tomato Core Model (corihart/Thesis_code), a genome-scale metabolic model of an organism or community that the file does not name. It holds 8 reactions.

1. PROPCOASYN-RXN:NIL (PROPCOASYN_RXN_x_00), EC 1.3.99.3
   NAD + PROPIONYL-COA → ACRYLYL-COA + NADH + H+  (x_00)

2. RXN-6383:NIL (RXN_6383_x_00), EC 4.2.1.17
   3-HYDROXY-PROPIONYL-COA ⇌ ACRYLYL-COA + H2O + 4 H+  (x_00)

3. RXN-6384:NIL (RXN_6384_x_00), EC 3.1.2.4
   3-HYDROXY-PROPIONYL-COA + H2O → 5 H+ + CO-A + 3-HYDROXY-PROPIONATE  (x_00)

4. 3-HYDROXYPROPIONATE-DEHYDROGENASE-RXN:NIL (3_HYDROXYPROPIONATE_DEHYDROGENASE_RXN_m_00), EC 1.1.1.59
   3-HYDROXY-PROPIONATE + NAD → MALONATE-S-ALD + H+ + NADH  (m_00)

5. PROPCOASYN-RXN:NIL (PROPCOASYN_RXN_x_12), EC 1.3.99.3
   NAD + PROPIONYL-COA → ACRYLYL-COA + NADH + H+  (x_12)

6. RXN-6383:NIL (RXN_6383_x_12), EC 4.2.1.17
   3-HYDROXY-PROPIONYL-COA ⇌ ACRYLYL-COA + H2O + 4 H+  (x_12)

7. RXN-6384:NIL (RXN_6384_x_12), EC 3.1.2.4
   3-HYDROXY-PROPIONYL-COA + H2O → 3-HYDROXY-PROPIONATE + 5 H+ + CO-A  (x_12)

8. 3-HYDROXYPROPIONATE-DEHYDROGENASE-RXN:NIL (3_HYDROXYPROPIONATE_DEHYDROGENASE_RXN_m_12), EC 1.1.1.59
   3-HYDROXY-PROPIONATE + NAD → MALONATE-S-ALD + H+ + NADH  (m_12)